A KEGG organism pathway
Organism: Staphylococcus aureus subsp. aureus SA268 (CA-MRSA) (Prokaryotes > Bacteria > Bacilli > Staphylococcus)
The steps and any description are KEGG's general ones. This genome's genes are matched to them by orthology.

Reaction sequence 1
(1) D-Fructose 6-phosphate => D-Glucosamine 6-phosphate. L-Glutamine + D-Fructose 6-phosphate <=> L-Glutamate + D-Glucosamine 6-phosphate (R00768, EC 2.6.1.16). Catalysed by glutamine---fructose-6-phosphate transaminase (isomerizing): glmS (SA268_2066).
(2) D-Glucosamine 6-phosphate => alpha-D-Glucosamine 1-phosphate. alpha-D-Glucosamine 1-phosphate <=> D-Glucosamine 6-phosphate (R02060, EC 5.4.2.10). Catalysed by phosphoglucosamine mutase: SA268_2072.
(3) alpha-D-Glucosamine 1-phosphate => N-Acetyl-alpha-D-glucosamine 1-phosphate. Acetyl-CoA + alpha-D-Glucosamine 1-phosphate <=> CoA + N-Acetyl-alpha-D-glucosamine 1-phosphate (R05332, EC 2.3.1.157). Catalysed by bifunctional UDP-N-acetylglucosamine pyrophosphorylase / glucosamine-1-phosphate N-acetyltransferase: gcaD (SA268_0451).
(4) N-Acetyl-alpha-D-glucosamine 1-phosphate => UDP-N-acetyl-alpha-D-glucosamine. UTP + N-Acetyl-alpha-D-glucosamine 1-phosphate <=> Diphosphate + UDP-N-acetyl-alpha-D-glucosamine (R00416, EC 2.7.7.23). Catalysed by bifunctional UDP-N-acetylglucosamine pyrophosphorylase / glucosamine-1-phosphate N-acetyltransferase: gcaD.
(5) UDP-N-acetyl-alpha-D-glucosamine => UDP-N-acetyl-3-(1-carboxyvinyl)-D-glucosamine. Phosphoenolpyruvate + UDP-N-acetyl-alpha-D-glucosamine <=> UDP-N-acetyl-3-(1-carboxyvinyl)-D-glucosamine + Orthophosphate (R00660, EC 2.5.1.7). Catalysed by UDP-N-acetylglucosamine 1-carboxyvinyltransferase: murA1 (SA268_2013), murA2 (SA268_2037).
(6) UDP-N-acetyl-3-(1-carboxyvinyl)-D-glucosamine => UDP-N-acetylmuramate. UDP-N-acetylmuramate + NAD+ <=> UDP-N-acetyl-3-(1-carboxyvinyl)-D-glucosamine + NADH + H+ (R03191, EC 1.3.1.98). Catalysed by UDP-N-acetylmuramate dehydrogenase: murB (SA268_0689). Alternatively: UDP-N-acetylmuramate + NADP+ <=> UDP-N-acetyl-3-(1-carboxyvinyl)-D-glucosamine + NADPH + H+ (R03192, EC 1.3.1.98). Catalysed by UDP-N-acetylmuramate dehydrogenase: murB.

Reaction sequence 2
(1) UDP-N-acetyl-alpha-D-glucosamine => UDP-2-acetamido-2,6-dideoxy-beta-L-arabino-hexos-4-ulose. UDP-N-acetyl-alpha-D-glucosamine <=> UDP-2-acetamido-2,6-dideoxy-beta-L-arabino-hexos-4-ulose + H2O (R09697, EC 4.2.1.115). Catalysed by UDP-N-acetylglucosamine 4,6-dehydratase: capE (SA268_0132).
(2) UDP-2-acetamido-2,6-dideoxy-beta-L-arabino-hexos-4-ulose <=> UDP-2-acetamido-2,6-dideoxy-beta-L-lyxo-4-hexulose (R12553, EC 1.1.1.367). Catalysed by UDP-2-acetamido-2,6-beta-L-arabino-hexul-4-ose reductase: capF (SA268_0133).
(3) UDP-2-acetamido-2,6-dideoxy-beta-L-lyxo-4-hexulose => UDP-2-acetamido-2,6-dideoxy-beta-L-talose. UDP-2-acetamido-2,6-dideoxy-beta-L-lyxo-4-hexulose + NADPH + H+ <=> UDP-2-acetamido-2,6-dideoxy-beta-L-talose + NADP+ (R12552, EC 1.1.1.367). Catalysed by UDP-2-acetamido-2,6-beta-L-arabino-hexul-4-ose reductase: capF.
(4) UDP-2-acetamido-2,6-dideoxy-beta-L-talose <=> UDP-N-acetyl-beta-L-fucosamine (R10676, EC 5.1.3.28). Catalysed by UDP-N-acetyl-L-fucosamine synthase: capG (SA268_0134).

Reaction sequence 3
(1) alpha-D-Glucose => alpha-D-Glucose 6-phosphate. ATP + alpha-D-Glucose <=> ADP + alpha-D-Glucose 6-phosphate (R01786, EC 2.7.1.2). Catalysed by glucokinase: glkA (SA268_1505).
(2) alpha-D-Glucose 6-phosphate => D-Glucose 1-phosphate. D-Glucose 1-phosphate <=> alpha-D-Glucose 6-phosphate (R00959, EC 5.4.2.2). Catalysed by phosphoglucomutase: SA268_2398.
(3) D-Glucose 1-phosphate => UDP-glucose. UTP + D-Glucose 1-phosphate <=> Diphosphate + UDP-glucose (R00289, EC 2.7.7.9). Catalysed by UTP--glucose-1-phosphate uridylyltransferase: gtaB (SA268_2409).

Reaction sequence 4
(1) UDP-N-acetyl-alpha-D-glucosamine <=> UDP-N-acetyl-D-mannosamine (R00420, EC 5.1.3.14). Catalysed by UDP-N-acetylglucosamine 2-epimerase (non-hydrolysing): capP (SA268_0143), mnaA (SA268_2024).
(2) UDP-N-acetyl-D-mannosamine => UDP-N-acetyl-D-mannosaminouronate. UDP-N-acetyl-D-mannosamine + 2 NAD+ + H2O <=> UDP-N-acetyl-D-mannosaminouronate + 2 NADH + 2 H+ (R03317, EC 1.1.1.336). Catalysed by UDP-N-acetyl-D-mannosaminuronic acid dehydrogenase: capO (SA268_0142).

Further reactions
- UDP-N-acetyl-alpha-D-glucosamine => UDP-2-acetamido-4-dehydro-2,6-dideoxyglucose. UDP-N-acetyl-alpha-D-glucosamine <=> UDP-2-acetamido-4-dehydro-2,6-dideoxyglucose + H2O (R10266, EC 4.2.1.135). Catalysed by UDP-N-acetylglucosamine 4,6-dehydratase: capD (SA268_0131).
- D-Fructose 6-phosphate <=> D-Mannose 6-phosphate. D-Mannose 6-phosphate <=> D-Fructose 6-phosphate (R00772, EC 5.3.1.8). Catalysed by mannose-6-phosphate isomerase: SA268_2057, pmi (SA268_2579).
- UDP-glucose <=> UDP-alpha-D-galactose (R00291, EC 5.1.3.2). Catalysed by UDP-glucose 4-epimerase: SA268_0107.
- alpha-D-Glucose 6-phosphate <=> D-Fructose 6-phosphate (R13199, EC 5.3.1.9). Catalysed by glucose-6-phosphate isomerase: SA268_0844.
- D-Fructose => D-Fructose 6-phosphate. ATP + D-Fructose <=> ADP + D-Fructose 6-phosphate (R00760, EC 2.7.1.4). Catalysed by fructokinase: SA268_1951.

The pathway described above: Biosynthesis of nucleotide sugars - Staphylococcus aureus subsp. aureus SA268 (CA-MRSA)
KEGG pathway saug01250
Class: Pathway map

Modules complete in this genome
- UDP-Glc biosynthesis, Glc => UDP-Glc (M00549)
- UDP-L-FucNAc biosynthesis, UDP-GlcNAc => UDP-L-FucNAc (M00923)
- UDP-GlcNAc biosynthesis, prokaryotes, Fru-6P => UDP-GlcNAc (M00909)
- UDP-MurNAc biosynthesis, Fru-6P => UDP-MurNAc (M00995)
- UDP-ManNAcA biosynthesis, UDP-GlcNAc => UDP-ManNAcA (M01014)
